1717.498 (emmamglass/PATHGENN), a genome-scale metabolic model of Corynebacterium diphtheriae: subsystems with one or two reactions
The model file names no subsystems; reactions are grouped by the subsystem or pathway that their identifiers have in BiGG, VMH, KEGG or MetaCyc, so a group may be only a fragment of its pathway.
Identifiers like cdb:CDBH8_1431 are KEGG genes, often of other species, which seem to stand in for this genome's matching genes.

Butirosin and neomycin biosynthesis
- NADPH + FMN + H+ <=> NADP + FMNH2 in the cytosol. FMN reductase (EC 1.5.1.-, 1.5.1.29, 1.5.1.38), encoded by cdb:CDBH8_1431 or cus:CulFRC11_0113 or cdp:CD241_0219.
- NAD + FMNH2 <=> NADH + FMN + H+ in the cytosol. FMNH2:NAD+ oxidoreductase (EC 1.5.1.-, 1.5.1.29, 1.5.1.39), encoded by cus:CulFRC11_0113 or lga:LGAS_1750.

Biosynthesis of unsaturated fatty acids
- 3-Oxostearoyl-CoA + NADPH + H+ <=> 3-Hydroxystearoyl-CoA + NADP in the cytosol. rxn07573 (EC 1.1.1.-), encoded by fer:FNB15_19360 or dwd:DSCW_59070.

Penicillin and cephalosporin biosynthesis
- Penam + H2O <=> Carboxylic acid + 6-Aminopenicillanate in the cytosol. Penicillin amidohydrolase (EC 3.5.1.11), encoded by psuu:Psuf_084930.

Synthesis and degradation of ketone bodies
- (R)-3-Hydroxybutanoate + NAD <=> Acetoacetate + NADH + H+ in the cytosol. 3-Hydroxybutanoate:Nad+ Oxidoreductase, Glyoxysome (EC 1.1.1.30), encoded by god:GKZ92_20490.

Biosynthesis of type II polyketide products
- Plicamycin => 4'-keto-mithramycin + 2 H+ in the cytosol. R09354, encoded by ag:CAK50787.

Carbon fixation in photosynthetic organisms
- D-fructose-6-phosphate + Glyceraldehyde3-phosphate <=> D-Xylulose5-phosphate + D-Erythrose4-phosphate in the cytosol. Transketolase, Putative (EC 2.2.1.1), encoded by apv:Apar_0129 or cdr:CDHC03_1205.
- D-Erythrose4-phosphate + Glycerone-phosphate <=> Sedoheptulose 1,7-bisphosphate in the cytosol. Sedoheptulose 1,7-Bisphosphate D-Glyceraldehyde-3-Phosphate-Lyase (EC 4.1.2.-, 4.1.2.13), encoded by cdp:CD241_1985.

molybdenum cofactor biosynthesis
- Molybdopterin + ATP <=> 5'-O-{[({[(5aR,8R,9aR)-2-amino-4-oxo-6-sulfanyl-7-sulfido-3,5,5a,8,9a,10-hexahydro-4H-pyrano[3,2-g]pteridin-8-yl]methoxy}phosphinato)oxy]phosphinato}adenosine + PPi in the cytosol. ATP:molybdopterin adenylyltransferase (EC 2.7.7.75), encoded by mhd:Marky_0063 or rpne:NCTC8284_03738 or dgi:Desgi_1200.
- Molybdate + H+ + 5'-O-{[({[(5aR,8R,9aR)-2-amino-4-oxo-6-sulfanyl-7-sulfido-3,5,5a,8,9a,10-hexahydro-4H-pyrano[3,2-g]pteridin-8-yl]methoxy}phosphinato)oxy]phosphinato}adenosine <=> Mo-molybdopterin + H2O + AMP in the cytosol. Adenylyl-Molybdopterin:Molybdate Molybdate Transferase (Amp-Forming) (EC 2.10.1.1), encoded by lxl:KDY119_02433 or iva:Isova_2221 or cdd:CDCE8392_0457 or cdi:DIP0863 or aai:AARI_04680 or diz:CT688_01050.

Biosynthesis of ansamycins
- ribose-5-phosphate + Aminofructose 6-phosphate <=> Iminoerythrose 4-phosphate + Sedoheptulose7-phosphate in the cytosol. 1-deoxy-1-imino-D-erythrose 4-phosphate synthase (EC 2.2.1.1), encoded by apv:Apar_0129 or cdr:CDHC03_1205.
- Isobutyryl-CoA + N-desmethyl-4,5-desepoxy-maytansinol <=> N-demethyl--4,5-desepoxy-ansamitocin P-3 + CoA in the cytosol. R09854, encoded by apre:CNX65_16235.

pyruvate fermentation to acetate and lactate I
- NAD + CoA + Pyruvate <=> NADH + CO2 + Acetyl-CoA in the cytosol. Pyruvate Dehydrogenase (EC 1.2.1.-, 1.2.1.M10, 1.2.4.1), encoded by ehr:EHR_12850 or tpe:Tpen_1824 or cthm:CFE_2278 or cdi:DIP0368 or cdi:DIP1687.

superpathway of cytosolic glycolysis (plants), pyruvate dehydrogenase and TCA cycle
- NAD + CoA + 2-Oxoglutarate <=> NADH + CO2 + Succinyl-CoA in the cytosol. 2-Oxoglutarate dehydrogenase complex (EC 1.2.1.M9, 1.2.4.2, 1.8.1.4), encoded by ehr:EHR_12850 or cdi:DIP1002 or tpe:Tpen_1824 or cthm:CFE_2278 or cdi:DIP0368 or cdip:ERS451417_01663.

Arachidonic acid metabolism
- 15(S)-HPETE + 2 GSH => Oxidized glutathione + 15(S)-HETE + H2O in the cytosol. Glutathione: 15-HPETE oxidoreductase (EC 1.11.1.9), encoded by cde:CDHC02_1827.
- 5(S)-HPETE + 2 GSH => 5-HETE + H2O + Oxidized glutathione in the cytosol. Glutathione: 5-HPETE oxidoreductase (EC 1.11.1.9), encoded by cde:CDHC02_1827.

N-Glycan biosynthesis
- Dolichyl phosphate + H+ + GDP-mannose <=> Dolichyl phosphate D-mannose + GDP in the cytosol. GDPmannose:dolichyl-phosphate O-beta-D-mannosyltransferase (EC 2.4.1.83), encoded by dfo:Dform_01114 or chq:AQ619_17110 or hals:D7D81_14135 or cdp:CD241_1157.

Lipopolysaccharide biosynthesis
- Lipid A disaccharide + ATP <=> Lipid IV(A) + ADP + H+ in the cytosol. Lipid-A 4'-Kinase (EC 2.7.1.130), encoded by vei:Veis_4893.
- kdo2-lipid iva + Dodecanoyl-ACP <=> Lauroyl-KDO2-lipid IV(A) + ACP in the cytosol. LAUROYLACYLTRAN-RXN (EC 2.3.1.-, 2.3.1.241), encoded by gpi:GPICK_15395.

D-Alanine metabolism
- L-Alanine <=> D-Alanine in the cytosol. ALAR (EC 5.1.1.1), encoded by rrs:RoseRS_2559 or cds:CDC7B_0523 or caz:CARG_08065.
- ATP + 2 D-Alanine => ADP + Phosphate + H+ + Ala-Ala in the cytosol. ALAALAr (EC 6.3.2.4), encoded by cdi:DIP1131.

Geraniol degradation
- (2E)-5-Methylhexa-2,4-dienoyl-CoA + H2O <=> 3-Hydroxy-5-methylhex-4-enoyl-CoA in the cytosol. 3-hydroxy-5-methylhex-4-enoyl-CoA hydro-lyase (EC 4.2.1.-, 4.2.1.17), encoded by cdp:CD241_0797 or cdz:CD31A_0823.

beta-Alanine metabolism
- 3-Hydroxypropanoyl-CoA <=> Acrylyl-CoA + H2O in the cytosol. 3-Hydroxypropionyl-CoA hydro-lyase (EC 4.2.1.116, 4.2.1.17), encoded by cdp:CD241_0797 or cdz:CD31A_0823 or dex:HWD60_13890.
- beta-Alanine + ATP + Pantoate => PPi + AMP + 2 H+ + PAN in the cytosol. Pantoate:Beta-Alanine Ligase (Amp-Forming) (EC 6.3.2.1), encoded by cdd:CDCE8392_1876 or cdr:CDHC03_2245.

unsaturated, even numbered fatty acid beta-oxidation
- 3-Hydroxybutanoyl-CoA <=> H2O + Crotonyl-CoA in the cytosol. Atech2 (EC 4.2.1.119, 4.2.1.17, 4.2.1.55), encoded by cdp:CD241_0797 or cdz:CD31A_0823 or dex:HWD60_13890.

glycerol degradation V
- Glycerone + Phosphoenolpyruvate => Pyruvate + Glycerone-phosphate in the cytosol. Phosphoenolpyruvate:glycerone phosphotransferase (EC 2.7.1.121), encoded by cpeg:CPELA_10950 or rjg:CCGE525_31900.

Phenylpropanoid biosynthesis
- beta-D-Glucosyl-2-coumarinate + H2O <=> 2-Coumarinate + beta-D-Glucose in the cytosol. Beta-D-Glucosyl-2-Coumarinate Glucohydrolase (EC 3.2.1.21), encoded by mfol:DXT68_14260.
- 5-Hydroxyferuloyl-CoA + S-Adenosyl-L-methionine <=> Sinapoyl-CoA + S-Adenosyl-homocysteine + H+ in the cytosol. S-Adenosyl-L-Methionine:Caffeoyl-Coa 3-O-Methyltransferase (EC 2.1.1.104), encoded by mhd:Marky_1547.

Lysine degradation
- 5-Oxopentanoate + H2O + NAD <=> Glutarate + NADH + 2 H+ in the cytosol. glutarate-semialdehyde:NAD+ oxidoreductase (EC 1.2.1.20), encoded by cdi:DIP2331 or cdp:CD241_0747.

Steroid degradation
- 1,4-Androstadiene-3,17-dione + NADH + O2 + H+ => 9alpha-Hydroxyandrosta-1,4-diene-3,17-dione + H2O + NAD in the cytosol. Androsta-1,4-Diene-3,17-Dione,Nadh:Oxygen Oxidoreductase (9Alpha-Hydroxylating) (EC 1.14.13.142), encoded by rrt:4535765_04385.

Caprolactam degradation
- 2-Oxepanone + H2O => 6-Hydroxyhexanoate + H+ in the cytosol. epsilon-Caprolactone lactonohydrolase (EC 3.1.1.-, 3.1.1.17), encoded by lmoi:VV02_16325.

Aminoacyl-tRNA biosynthesis
- Glu-tRNA(Gln) + H2O + ATP + L-Glutamine <=> Gln-tRNA(Gln) + ADP + Phosphate + L-Glutamate + H+ in the cytosol. Glu-Trna(Gln):L-Glutamine Amido-Ligase(Adp-Forming) (EC 6.3.5.7), encoded by cdi:DIP1089 or cdi:DIP1079 or cdp:CD241_0990.
- Asn-tRNA(Asn) + ADP + Phosphate + L-Glutamate + 2 H+ <=> Asp-tRNA(Asn) + H2O + ATP + L-Glutamine in the cytosol. Asp-tRNA(Asn):L-glutamine amido-ligase (ADP-forming) (EC 6.3.5.6), encoded by cdi:DIP1089 or cdi:DIP1079 or cdp:CD241_0990.

Naphthalene degradation
- (2-Naphthyl)methanol + NAD <=> 2-Naphthaldehyde + NADH + H+ in the cytosol. Alcohol:Nad+ Oxidoreductase (EC 1.1.1.1), encoded by cde:CDHC02_2010 or nzo:SAMEA4504057_0298.
- 1-Naphthalenemethanol + NAD <=> 1-Naphthaldehyde + NADH + H+ in the cytosol. 1-Hydroxymethylnaphthalene:Nad+ Oxidoreductase (EC 1.1.1.1), encoded by cde:CDHC02_2010 or nzo:SAMEA4504057_0298.

Ascorbate and aldarate metabolism
- L-Ascorbate + Protein N-pros-phosphohistidine <=> L-Ascorbate 6-phosphate + Protein histidine in the cytosol. rxn07486 (EC 2.7.1.69), encoded by cdb:CDBH8_2328 or cdp:CD241_2217 or cds:CDC7B_2306.

cyanate degradation
- H+ + H2CO3 <=> H2O + CO2 in the cytosol. Carbonic acid hydro-lyase (EC 4.2.1.1), encoded by cdi:DIP1979 or acta:C1701_21735.

enterobacterial common antigen biosynthesis
- UDP-N-acetylglucosamine + Undecaprenylphosphate <=> Undecaprenyl diphospho N-acetyl-glucosamine + UMP in the cytosol. Udp-N-Acetyl-D-Glucosamine:Undecaprenyl-Phosphate N-Acetyl-D-Glucosamine Phosphotransferase (EC 2.7.8.33), encoded by cdr:CDHC03_0947.

Styrene degradation
- Acrylamide + H2O => Acrylate + NH3 in the cytosol. Acrylamidase (EC 3.5.1.4), encoded by cmd:B841_12100 or lagg:B0E33_10030.

Sphingolipid metabolism
- Sulfatide + H2O <=> Sulfate + H+ + Cerebroside in the cytosol. Sulfatide sulfohydrolase (EC 3.1.6.1, 3.1.6.8), encoded by vir:X953_15095.
- Cerebroside + 5-acetamido-3,5-dideoxy-D-glycero-beta-D-galacto-non-2-ulopyranosonate <=> GM4 + H2O in the cytosol. Acylneuraminyl hydrolase (EC 3.2.1.18), encoded by cdi:DIP0330 or cde:CDHC02_0488.

Lipoic acid metabolism
- Apoprotein + Octanoyl-ACP <=> Protein N6-(octanoyl)lysine + H+ + ACP in the cytosol. octanoyl-[acp]:protein N6-octanoyltransferase (EC 2.3.1.181), encoded by cdw:CDPW8_1629.

Phosphonate and phosphinate metabolism
- Demethylphosphinothricin + Acetyl-CoA <=> N-Adpt + CoA + H+ in the cytosol. acetyl-CoA:demethylphosphinothricin N-acetyltransferase (EC 2.3.1.-, 2.3.1.183), encoded by sgs:AVL59_43885.

Toluene degradation
- Toluol + NADPH + O2 + H+ => o-Cresol + H2O + NADP in the cytosol. Toluene,NADPH:oxogen oxidoreductase (2-hydroxylating) (EC 1.14.13.7), encoded by metp:C1M51_06275.
- NADPH + O2 + H+ + o-Cresol => 3-Methylcatechol + H2O + NADP in the cytosol. o-Cresol,NADPH:oxogen oxidoreductase (2-hydroxylating) (EC 1.14.13.7), encoded by metp:C1M51_06275.

Glycosphingolipid biosynthesis - ganglio series
- GM2 + H2O <=> N-Acetyl-beta-D-galactosamine + GM3 in the cytosol. N-Acetyl-D-galactosaminyl-(N-acetylneuraminyl)-D-galactosyl-D- glucosylceramide N-acetylhexosaminohydrolase (EC 3.2.1.52), encoded by efa:EF0114.

Inositol phosphate metabolism
- Inositol 1-phosphate + H2O => L-Inositol + Phosphate in the cytosol. 1D-myo-Inositol 1-phosphate phosphohydrolase (EC 3.1.3.25), encoded by cdb:CDBH8_1546 or cdp:CD241_1348.
- Inositol 4-phosphate + H2O => Phosphate + L-Inositol in the cytosol. 1D-myo-Inositol 4-phosphate phosphohydrolase (EC 3.1.3.25), encoded by cdb:CDBH8_1546 or cdp:CD241_1348.

Steroid hormone biosynthesis
- Estrone 3-sulfate + H2O => Estrone + Sulfate + H+ in the cytosol. Estrone 3-sulfate sulfohydrolase (EC 3.1.6.1, 3.1.6.2), encoded by vir:X953_15095.

Carbon fixation pathways in prokaryotes
- NADP + Propionyl-CoA <=> NADPH + H+ + Acrylyl-CoA in the cytosol. Propanoyl-Coa:Nadp+ 2-Oxidoreductase, Nucleus (EC 1.3.1.-, 1.3.1.84), encoded by cde:CDHC02_1739.

L-idonate degradation
- L-Idonate + NADP <=> 5-Dehydrogluconate + NADPH + H+ in the cytosol. L-Idonate:NADP oxidoreductase (EC 1.1.1.128, 1.1.1.264), encoded by cdw:CDPW8_0271.

fatty acid beta-oxidation II (peroxisome)
- Hexanoyl-CoA + O2 => H2O2 + (2E)-Hexenoyl-CoA in the cytosol. Acyl-Coa Oxidase (EC 1.3.3.6), encoded by fnu:FN1424.

Chlorocyclohexane and chlorobenzene degradation
- Chloroacetic acid + H2O <=> H+ + Cl- + Glycolate in the cytosol. Chloroacetic acid halidohydrolase (EC 3.8.1.2, 3.8.1.3), encoded by sbh:SBI_04223.

superpathway of seleno-compound metabolism
- O-Acetyl-L-serine + Selenide <=> Selenocysteine + Acetate in the cytosol. O3-Acetyl-L-serine acetate-lyase (adding hydrogen sulfide) (EC 2.5.1.47), encoded by cds:CDC7B_1849.

citrate lyase activation
- ATP + Dephospho-CoA <=> 2'-(5''-triphosphoribosyl)-3'-dephospho-CoA + Adenine in the cytosol. Atp:3'-Dephospho-Coa 5-Triphosphoribosyltransferase (EC 2.4.2.52, 2.7.8.25), encoded by auh:AWM75_07060.

Ether lipid metabolism
- Plasmenylethanolamine + H2O <=> 2-Acyl-1-(1-alkenyl)-sn-glycero-3-phosphate + H+ + Aminoethanol in the cytosol. R07385 (EC 3.1.4.4), encoded by jaj:EKL02_12380.

hydrogen oxidation II (aerobic, NAD)
- NAD + H2 <=> NADH + H+ in the cytosol. Hydrogen:NAD+ oxidoreductase (EC 1.12.1.2, 1.12.1.5), encoded by cds:CDC7B_0631.

Monoterpenoid biosynthesis
- H2O + Geranyldiphosphate <=> Fenchyl alcohol + PPi + H+ in the cytosol. Geranyl-Diphosphate Diphosphate-Lyase [Cyclizing, (-)-Endo-Fenchol-Forming] (EC 4.2.3.10), no gene assigned.

rubber biosynthesis
- Isopentenyldiphosphate + Farnesyldiphosphate => trans,trans,cis-Geranylgeranyl diphosphate + PPi + H+ in the cytosol. Farnesyl Diphosphate:Isopentenyl Diphosphate Farnesyl Cistransferase (EC 2.5.1.-), no gene assigned.

nitrate reduction I (denitrification)
- Nitrite [extracellular] + Nitrate [extracellular] <=> Nitrite [cytosol] + Nitrate [cytosol]. nitrate transport in via nitrite antiport, no gene assigned.

iron reduction and absorption
- 2 Fe2+ [extracellular] <=> 2 Fe2+ [cytosol]. RXN-9458.ce, no gene assigned.

capsaicin biosynthesis
- 3 H2O + H+ + Isobutyryl-CoA + 2 Malonyl-acyl-carrierprotein- <=> (E)-8-methyl-6-nonenoate + 4 O2 + CoA + 2 ACP in the cytosol. RXN-8926, no gene assigned.
- 9 NADPH + 8 H+ + Isobutyryl-CoA + 2 Malonyl-acyl-carrierprotein- <=> 5 H2O + 9 NADP + CoA + 2 ACP + (E)-8-methyl-6-nonenoate in the cytosol. rxn41088_c, no gene assigned.

L-lysine biosynthesis I
- Pyruvate + L-Aspartate4-semialdehyde => Dihydrodipicolinate + 2 H2O + H+ in the cytosol. L-Aspartate-4-Semialdehyde Hydro-Lyase (Adding Pyruvate And Cyclizing) (EC 4.2.1.52), no gene assigned.

poly(ribitol phosphate) wall teichoic acid biosynthesis I (B. subtilis)
- UDP-N-acetyl-D-mannosamine + Undecaprenyl diphospho N-acetyl-glucosamine <=> N-Acetyl-beta-D-mannosaminyl-1,4-N-acetyl-D- glucosaminyldiphosphoundecaprenol + UDP in the cytosol. Udp-N-Acetyl-D-Mannosamine:N-Acetyl-Beta-D-Glucosaminyldiphosphoundecaprenol Beta-1,4-N-Acetylmannosaminyltransferase (EC 2.4.1.187), no gene assigned.

L-methionine biosynthesis IV (archaea)
- 2 Reduced-ferredoxins + 3 H+ + H2S + L-Aspartate4-semialdehyde <=> 2 Oxidized-ferredoxins + H2O + Homocysteine in the cytosol. rxn41427_c (EC 2.8.1.m), no gene assigned.

oleoresin monoterpene volatiles biosynthesis
- Geranyldiphosphate => PPi + H+ + (-)-beta-Phellandrene in the cytosol. (-)-Beta-Phellandrene Synthase (EC 4.2.3.52), no gene assigned.

C4 photosynthetic carbon assimilation cycle, NAD-ME type
- L-Aspartate [extracellular] <=> L-Aspartate [cytosol]. L-aspartate transport via diffusion (extracellular to periplasm), no gene assigned.

nitrogen fixation I (ferredoxin)
- 16 H2O + 16 ATP + N2 + 8 Reduced-ferredoxins <=> 16 ADP + 16 Phosphate + 2 NH3 + 6 H+ + H2 + 8 Oxidized-ferredoxins in the cytosol. NITROGENASE-RXN (EC 1.18.6.1), no gene assigned.